PHAs Metabolism in an organism or community that the file does not name
Subsystem of SRR9274659.asm1 (Gibbons-Lab/2021_microbiome_course_data), a genome-scale metabolic model of an organism or community that the file does not name. It holds 94 reactions and 3 genes.
The model file names no subsystems; reactions are grouped by the subsystem or pathway that their identifiers have in BiGG, VMH, KEGG or MetaCyc, so a group may be only a fragment of its pathway.

1. 3 Hydroxyacyl ACPCoA Transacylase (3HAACOAT80)
   (R)-3-Hydroxyoctanoyl-[acyl-carrier protein] + CoA ⇌ Acyl carrier protein + (R)-Hydroxyoctanoyl-CoA  (cytosol)

2. 3 hydroxyacyl Coa dehydratase   3R  3 hydroxyoctanoyl CoA (RECOAH3)
   (R)-Hydroxyoctanoyl-CoA ⇌ H2O + Trans-Oct-2-enoyl-CoA  (cytosol)
   Genes: k141_21_102

3. R hydroxy acyl CoA thioesterase  C80 (RHACOAE80)
   (R)-Hydroxyoctanoyl-CoA + H2O → 3 hydroxyoctanoic acid + CoA + H+  (cytosol)

4. R 3 Hydroxyacid Acyl CoA Synthetase  C80 (ACSPHAC80)
   3 hydroxyoctanoic acid + ATP + CoA → (R)-Hydroxyoctanoyl-CoA + AMP + Diphosphate  (cytosol)
   Genes: k141_17_146

5. 3R  3 Hydroxyacyl CoANADP oxidoreductase (RHACOAR80), EC 1.1.1.36
   3-Oxooctanoyl-CoA + H+ + NADPH ⇌ (R)-Hydroxyoctanoyl-CoA + NADP+  (cytosol)
   Genes: k141_17_24

6. R 3 Hydroxyacid Acyl CoA Synthetase  C40 (ACSPHAC40)
   ATP + (R)-3-Hydroxybutanoate + CoA → (R)-3-Hydroxybutyryl-CoA + AMP + Diphosphate  (cytosol)
   Genes: k141_17_146

7. 3R  3 Hydroxyacyl CoANADP oxidoreductase (RHACOAR100), EC 1.1.1.36
   3-Oxodecanoyl-CoA + H+ + NADPH ⇌ (R)-Hydroxydecanoyl-CoA + NADP+  (cytosol)
   Genes: k141_17_24

8. 3 hydroxyacyl Coa dehydratase   3R  3 hydroxydecanoyl CoA (RECOAH4)
   (R)-Hydroxydecanoyl-CoA ⇌ Trans-Dec-2-enoyl-CoA + H2O  (cytosol)
   Genes: k141_21_102

9. R hydroxy acyl CoA thioesterase  C100 (RHACOAE100)
   (R)-Hydroxydecanoyl-CoA + H2O → 3 hydroxydecanoic acid + CoA + H+  (cytosol)

10. R 3 Hydroxyacid Acyl CoA Synthetase  C100 (ACSPHAC100)
   3 hydroxydecanoic acid + ATP + CoA → (R)-Hydroxydecanoyl-CoA + AMP + Diphosphate  (cytosol)
   Genes: k141_17_146

11. R  Hydroxyacyl CoANADP oxidoreductase (RHACOAR120)
   3-Oxododecanoyl-CoA + H+ + NADPH ⇌ (R)-3-Hydroxydodecanoyl-CoA + NADP+  (cytosol)
   Genes: k141_17_24

12. 3 hydroxyacyl Coa dehydratase   3R  3 hydroxydodecanoyl CoA (RECOAH5)
   (R)-3-Hydroxydodecanoyl-CoA ⇌ Trans-Dodec-2-enoyl-CoA + H2O  (cytosol)
   Genes: k141_21_102

13. R hydroxy acyl CoA thioesterase  C120 (RHACOAE120)
   (R)-3-Hydroxydodecanoyl-CoA + H2O → 3 Hydroxydodecanoic acid + CoA + H+  (cytosol)

14. R 3 Hydroxyacid Acyl CoA Synthetase  C120 (ACSPHAC120)
   3 Hydroxydodecanoic acid + ATP + CoA → (R)-3-Hydroxydodecanoyl-CoA + AMP + Diphosphate  (cytosol)
   Genes: k141_17_146

15. R  Hydroxyacyl CoANADP oxidoreductase (RHACOAR121d5)
   3 oxo 5Z dodedecenyl CoA + H+ + NADPH ⇌ (R)-Hydroxydodecanoyl-5-en-CoA + NADP+  (cytosol)
   Genes: k141_17_24

16. 3 hydroxyacyl Coa dehydratase   3R  3 hydroxy  5Z  dodedecenyl CoA (RECOAH22)
   (R)-Hydroxydodecanoyl-5-en-CoA ⇌ Trans cis dodedeca 2 5 dienoyl CoA + H2O  (cytosol)
   Genes: k141_21_102

17. R hydroxy acyl CoA thioesterase  C121 (RHACOAE121)
   (R)-Hydroxydodecanoyl-5-en-CoA + H2O → 3 Hydroxydodecanoic 5 en acid + CoA + H+  (cytosol)

18. R 3 Hydroxyacid Acyl CoA Synthetase  C121 (ACSPHAC121)
   3 Hydroxydodecanoic 5 en acid + ATP + CoA → (R)-Hydroxydodecanoyl-5-en-CoA + AMP + Diphosphate  (cytosol)
   Genes: k141_17_146

19. R  Hydroxyacyl CoANADP oxidoreductase (RHACOAR121d6)
   3 oxo 6Z dodedecenyl CoA + H+ + NADPH ⇌ 3 hydroxy 6Z dodedecenyl CoA + NADP+  (cytosol)
   Genes: k141_17_24

20. 3 hydroxyacyl Coa dehydratase   R  3 hydroxy  6Z  dodedecenyl CoA (RECOAH25)
   3 hydroxy 6Z dodedecenyl CoA ⇌ Trans cis dodedec 2 6 dienoyl CoA + H2O  (cytosol)
   Genes: k141_21_102

21. R hydroxy acyl CoA thioesterase  C121d6 (RHACOAE121d6)
   3 hydroxy 6Z dodedecenyl CoA + H2O → 3 Hydroxydodecanoic 6 en acid + CoA + H+  (cytosol)

22. R 3 Hydroxyacid Acyl CoA Synthetase  C121d6 (ACSPHAC121d6)
   3 Hydroxydodecanoic 6 en acid + ATP + CoA → 3 hydroxy 6Z dodedecenyl CoA + AMP + Diphosphate  (cytosol)
   Genes: k141_17_146

23. 3R  3 Hydroxyacyl CoANADP oxidoreductase (RHACOAR140), EC 1.1.1.36
   3-Oxotetradecanoyl-CoA + H+ + NADPH ⇌ (R)-3-hydroxytetradecanoyl-coa + NADP+  (cytosol)
   Genes: k141_17_24

24. 3 hydroxyacyl Coa dehydratase   3R  3 hydroxytetradecanoyl CoA (RECOAH6)
   (R)-3-hydroxytetradecanoyl-coa ⇌ H2O + Trans-Tetradec-2-enoyl-CoA  (cytosol)
   Genes: k141_21_102

25. R hydroxy acyl CoA thioesterase  C140 (RHACOAE140)
   (R)-3-hydroxytetradecanoyl-coa + H2O → 3 Hydroxytetradecanoic acid + CoA + H+  (cytosol)

26. R 3 Hydroxyacid Acyl CoA Synthetase  C140 (ACSPHAC140)
   3 Hydroxytetradecanoic acid + ATP + CoA → (R)-3-hydroxytetradecanoyl-coa + AMP + Diphosphate  (cytosol)
   Genes: k141_17_146

27. R  Hydroxyacyl CoANADP oxidoreductase (RHACOAR141d5)
   3 oxo 5Z tetradecenyl CoA + H+ + NADPH ⇌ 3 hydroxy 5Z tetradecenyl CoA + NADP+  (cytosol)
   Genes: k141_17_24

28. 3 hydroxyacyl Coa dehydratase   3R  3 hydroxy  5Z  tetradecenyl CoA (RECOAH23)
   3 hydroxy 5Z tetradecenyl CoA ⇌ H2O + Trans cis tetradeca 2 5 dienoyl CoA  (cytosol)
   Genes: k141_21_102

29. R hydroxy acyl CoA thioesterase  C141 (RHACOAE141d5)
   3 hydroxy 5Z tetradecenyl CoA + H2O → 3 hydroxy 5Z tetradecenic acid + CoA + H+  (cytosol)

30. R 3 Hydroxyacid Acyl CoA Synthetase  C141 (ACSPHAC141d5)
   3 hydroxy 5Z tetradecenic acid + ATP + CoA → 3 hydroxy 5Z tetradecenyl CoA + AMP + Diphosphate  (cytosol)
   Genes: k141_17_146

31. R  Hydroxyacyl CoANADP oxidoreductase (RHACOAR141d7)
   3 oxo 7Z tetradecenyl CoA + H+ + NADPH ⇌ (R)-3-hydroxy-cis-myristol-7-eoyl-CoA + NADP+  (cytosol)
   Genes: k141_17_24

32. 3 hydroxyacyl Coa dehydratase   3R  3 hydroxy  7Z  tetradecenyl CoA (RECOAH21)
   (R)-3-hydroxy-cis-myristol-7-eoyl-CoA ⇌ H2O + Trans cis tetradeca 2 7 dienoyl CoA  (cytosol)
   Genes: k141_21_102

33. R hydroxy acyl CoA thioesterase  C141 (RHACOAE141)
   (R)-3-hydroxy-cis-myristol-7-eoyl-CoA + H2O → 3 hydroxy cis myristol 7 en + CoA + H+  (cytosol)

34. R 3 Hydroxyacid Acyl CoA Synthetase  C141 (ACSPHAC141)
   3 hydroxy cis myristol 7 en + ATP + CoA → (R)-3-hydroxy-cis-myristol-7-eoyl-CoA + AMP + Diphosphate  (cytosol)
   Genes: k141_17_146

35. R  Hydroxyacyl CoANADP oxidoreductase (RHACOAR142)
   3 oxo 5Z 8Z tetradec dienyl CoA + H+ + NADPH ⇌ 3 hydroxy 5Z 8Z tetradecedienyl CoA + NADP+  (cytosol)
   Genes: k141_17_24

36. 3 hydroxyacyl Coa dehydratase   3R  3 hydroxy 5Z 8Z  tetradecedienyl CoA (RECOAH24)
   3 hydroxy 5Z 8Z tetradecedienyl CoA ⇌ H2O + Trans cis cis tetradec 2 5 8 trienoyl CoA  (cytosol)
   Genes: k141_21_102

37. R hydroxy acyl CoA thioesterase  C142 (RHACOAE142)
   3 hydroxy 5Z 8Z tetradecedienyl CoA + H2O → 3 hydroxy 5Z 8Z tetradecedienic acid + CoA + H+  (cytosol)

38. R 3 Hydroxyacid Acyl CoA Synthetase  C142 (ACSPHAC142)
   3 hydroxy 5Z 8Z tetradecedienic acid + ATP + CoA → 3 hydroxy 5Z 8Z tetradecedienyl CoA + AMP + Diphosphate  (cytosol)
   Genes: k141_17_146

39. 3R  3 Hydroxyacyl CoANADP oxidoreductase (RHACOAR60), EC 1.1.1.36
   3-Oxohexanoyl-CoA + H+ + NADPH ⇌ (R)-Hydroxyhexanoyl-CoA + NADP+  (cytosol)
   Genes: k141_17_24

40. 3 hydroxyacyl Coa dehydratase   3R  3 hydroxyhexanoyl CoA (RECOAH2)
   (R)-Hydroxyhexanoyl-CoA ⇌ H2O + Trans-Hex-2-enoyl-CoA  (cytosol)
   Genes: k141_21_102

41. R hydroxy acyl CoA thioesterase  C60 (RHACOAE60)
   (R)-Hydroxyhexanoyl-CoA + H2O → 3 hydroxyhexanoic acid + CoA + H+  (cytosol)

42. R 3 Hydroxyacid Acyl CoA Synthetase  C60 (ACSPHAC60)
   3 hydroxyhexanoic acid + ATP + CoA → (R)-Hydroxyhexanoyl-CoA + AMP + Diphosphate  (cytosol)
   Genes: k141_17_146

43. 3R  3 Hydroxyacyl CoANADP oxidoreductase (RHACOAR70)
   3 oxoheptanoyl CoA + H+ + NADPH ⇌ 3 Hydroxyheptanoyl CoA + NADP+  (cytosol)
   Genes: k141_17_24

44. 3 hydroxyacyl Coa dehydratase   3R  3 hydroxyheptanoyl CoA (RECOAH9)
   3 Hydroxyheptanoyl CoA ⇌ H2O + Hep 2 enoyl CoA  (cytosol)
   Genes: k141_21_102

45. R hydroxy acyl CoA thioesterase  C70 (RHACOAE70)
   3 Hydroxyheptanoyl CoA + H2O → 3 hydroxyheptanoic acid + CoA + H+  (cytosol)

46. R 3 Hydroxyacid Acyl CoA Synthetase  C70 (ACSPHAC70)
   3 hydroxyheptanoic acid + ATP + CoA → 3 Hydroxyheptanoyl CoA + AMP + Diphosphate  (cytosol)
   Genes: k141_17_146

47. 3R  3 Hydroxyacyl CoANADP oxidoreductase (RHACOAR90)
   3 Oxononanoyl CoA + H+ + NADPH ⇌ 3 Hydroxynonanoyl CoA + NADP+  (cytosol)
   Genes: k141_17_24

48. 3 hydroxyacyl Coa dehydratase   3R  3 hydroxynonanoyl CoA (RECOAH10)
   3 Hydroxynonanoyl CoA ⇌ H2O + Nona 2 enoyl CoA  (cytosol)
   Genes: k141_21_102

49. R hydroxy acyl CoA thioesterase  C90 (RHACOAE90)
   3 Hydroxynonanoyl CoA + H2O → 3 hydroxynonanoic acid + CoA + H+  (cytosol)

50. R 3 Hydroxyacid Acyl CoA Synthetase  C90 (ACSPHAC90)
   3 hydroxynonanoic acid + ATP + CoA → 3 Hydroxynonanoyl CoA + AMP + Diphosphate  (cytosol)
   Genes: k141_17_146

51. R  Hydroxyacyl CoANADP oxidoreductase (RHACOARP100)
   3 Oxophenyldecanoyl CoA + H+ + NADPH ⇌ 3 Hydroxyphenyldecanoyl CoA + NADP+  (cytosol)
   Genes: k141_17_24

52. 3 hydroxyacyl Coa dehydratase   3R  3 hydroxyphenyldecanoyl CoA (RECOAH11)
   3 Hydroxyphenyldecanoyl CoA ⇌ H2O + Phenyl deca 2 enoyl CoA  (cytosol)
   Genes: k141_21_102

53. R hydroxy phenyl acyl CoA thioesterase  Phenyl C100 (RHACOAEP100)
   3 Hydroxyphenyldecanoyl CoA + H2O → 3 Hydroxy 10 phenyldecanoic acid + CoA + H+  (cytosol)

54. R 3 Hydroxyacid Acyl CoA Synthetase  Phenyl C100 (ACSPHACP100)
   3 Hydroxy 10 phenyldecanoic acid + ATP + CoA → 3 Hydroxyphenyldecanoyl CoA + AMP + Diphosphate  (cytosol)
   Genes: k141_17_146

55. R  Hydroxyacyl CoANADP oxidoreductase (RHACOARP40)
   3 Oxophenylbutanoyl CoA + H+ + NADPH ⇌ 3 Hydroxyphenylbutanoyl CoA + NADP+  (cytosol)
   Genes: k141_17_24

56. 3 hydroxyacyl Coa dehydratase   3R  3 hydroxyphenylbutanoyl CoA (RECOAH17)
   3 Hydroxyphenylbutanoyl CoA ⇌ H2O + 4 Phenyl but 2 enoyl CoA  (cytosol)
   Genes: k141_21_102

57. R hydroxy phenyl acyl CoA thioesterase  Phenyl C40 (RHACOAEP40)
   3 Hydroxyphenylbutanoyl CoA + H2O → 3 Hydroxyphenylbutanoic acid + CoA + H+  (cytosol)

58. R 3 Hydroxyacid Acyl CoA Synthetase  Phenyl C40 (ACSPHACP40)
   3 Hydroxyphenylbutanoic acid + ATP + CoA → 3 Hydroxyphenylbutanoyl CoA + AMP + Diphosphate  (cytosol)
   Genes: k141_17_146

59. R  Hydroxyacyl CoANADP oxidoreductase (RHACOARP50)
   3 Oxophenylpentanoyl CoA + H+ + NADPH ⇌ 3 Hydroxyphenylpentanoyl CoA + NADP+  (cytosol)
   Genes: k141_17_24

60. 3 hydroxyacyl Coa dehydratase   3R  3 hydroxyphenylpentanoyl CoA (RECOAH16)
   3 Hydroxyphenylpentanoyl CoA ⇌ H2O + Phenyl pent 2 enoyl CoA  (cytosol)
   Genes: k141_21_102

61. R hydroxy phenyl acyl CoA thioesterase  Phenyl C50 (RHACOAEP50)
   3 Hydroxyphenylpentanoyl CoA + H2O → 3 Hydroxy 5 phenylpentanoic acic + CoA + H+  (cytosol)

62. R 3 Hydroxyacid Acyl CoA Synthetase  Phenyl C50 (ACSPHACP50)
   3 Hydroxy 5 phenylpentanoic acic + ATP + CoA → 3 Hydroxyphenylpentanoyl CoA + AMP + Diphosphate  (cytosol)
   Genes: k141_17_146

63. R  Hydroxyacyl CoANADP oxidoreductase (RHACOARP60)
   3 Oxophenylhexanoyl CoA + H+ + NADPH ⇌ 3 Hydroxyphenylhexanoyl CoA + NADP+  (cytosol)
   Genes: k141_17_24

64. 3 hydroxyacyl Coa dehydratase   3R  3 hydroxyphenylhexanoyl CoA (RECOAH15)
   3 Hydroxyphenylhexanoyl CoA ⇌ H2O + Phenyl hexa 2 enoyl CoA  (cytosol)
   Genes: k141_21_102

65. R hydroxy phenyl acyl CoA thioesterase  Phenyl C60 (RHACOAEP60)
   3 Hydroxyphenylhexanoyl CoA + H2O → 3 Hydroxy 6 phenylhexanoic acid + CoA + H+  (cytosol)

66. R 3 Hydroxyacid Acyl CoA Synthetase  Phenyl C60 (ACSPHACP60)
   3 Hydroxy 6 phenylhexanoic acid + ATP + CoA → 3 Hydroxyphenylhexanoyl CoA + AMP + Diphosphate  (cytosol)
   Genes: k141_17_146

67. R  Hydroxyacyl CoANADP oxidoreductase (RHACOARP70)
   3 Oxophenylheptanoyl CoA + H+ + NADPH ⇌ 3 Hydroxyphenylheptanoyl CoA + NADP+  (cytosol)
   Genes: k141_17_24

68. 3 hydroxyacyl Coa dehydratase   3R  3 hydroxyphenylheptanoyl CoA (RECOAH14)
   3 Hydroxyphenylheptanoyl CoA ⇌ H2O + Phenyl hepta 2 enoyl CoA  (cytosol)
   Genes: k141_21_102

69. R hydroxy phenyl acyl CoA thioesterase  Phenyl C70 (RHACOAEP70)
   3 Hydroxyphenylheptanoyl CoA + H2O → 3 Hydroxy 7 phenylheptanoic acid + CoA + H+  (cytosol)

70. R 3 Hydroxyacid Acyl CoA Synthetase  Phenyl C70 (ACSPHACP70)
   3 Hydroxy 7 phenylheptanoic acid + ATP + CoA → 3 Hydroxyphenylheptanoyl CoA + AMP + Diphosphate  (cytosol)
   Genes: k141_17_146

71. R  Hydroxyacyl CoANADP oxidoreductase (RHACOARP80)
   3 Oxophenyloctanoyl CoA + H+ + NADPH ⇌ 3 Hydroxyphenyloctanoyl CoA + NADP+  (cytosol)
   Genes: k141_17_24

72. 3 hydroxyacyl Coa dehydratase   3R  3 hydroxyphenyloctanoyl CoA (RECOAH13)
   3 Hydroxyphenyloctanoyl CoA ⇌ H2O + Phenyl octa 2 enoyl CoA  (cytosol)
   Genes: k141_21_102

73. R hydroxy phenyl acyl CoA thioesterase  Phenyl C80 (RHACOAEP80)
   3 Hydroxyphenyloctanoyl CoA + H2O → 3 Hydroxy 8 phenyloctanoic acid + CoA + H+  (cytosol)

74. R 3 Hydroxyacid Acyl CoA Synthetase  Phenyl C80 (ACSPHACP80)
   3 Hydroxy 8 phenyloctanoic acid + ATP + CoA → 3 Hydroxyphenyloctanoyl CoA + AMP + Diphosphate  (cytosol)
   Genes: k141_17_146

75. R  Hydroxyacyl CoANADP oxidoreductase (RHACOARP90)
   3 Oxophenylnonanoyl CoA + H+ + NADPH ⇌ 3 Hydroxyphenylnonanoyl CoA + NADP+  (cytosol)
   Genes: k141_17_24

76. 3 hydroxyacyl Coa dehydratase   3R  3 hydroxyphenylnonanoyl CoA (RECOAH12)
   3 Hydroxyphenylnonanoyl CoA ⇌ H2O + Phenyl nona 2 enoyl CoA  (cytosol)
   Genes: k141_21_102

77. R hydroxy phenyl acyl CoA thioesterase  Phenyl C90 (RHACOAEP90)
   3 Hydroxyphenylnonanoyl CoA + H2O → 3 Hydroxy 9 phenylnonanoic acid + CoA + H+  (cytosol)

78. R 3 Hydroxyacid Acyl CoA Synthetase  Phenyl C90 (ACSPHACP90)
   3 Hydroxy 9 phenylnonanoic acid + ATP + CoA → 3 Hydroxyphenylnonanoyl CoA + AMP + Diphosphate  (cytosol)
   Genes: k141_17_146

79. R  Hydroxyacyl CoANADP oxidoreductase (RHACOART60)
   3 Oxo 6 acetylthiohexanoyl CoA + H+ + NADPH ⇌ 3 Hydroxy 6 acetylthiohexanoyl CoA + NADP+  (cytosol)
   Genes: k141_17_24

80. 3 hydroxyacyl Coa dehydratase   3R  3 hydroxy 6 acetylthiohexanoyl CoA (RECOAH19)
   3 Hydroxy 6 acetylthiohexanoyl CoA ⇌ 6 acetylthiohex 2 enoyl CoA + H2O  (cytosol)
   Genes: k141_21_102

81. R hydroxy acetylthio acyl CoA thioesterase  Acetylthio C60 (RHACOAET60)
   3 Hydroxy 6 acetylthiohexanoyl CoA + H2O → 3 Hydroxy 6acetylthiohexanoic acid + CoA + H+  (cytosol)

82. R 3 Hydroxyacid Acyl CoA Synthetase  Acetylthio C60 (ACSPHACT60)
   3 Hydroxy 6acetylthiohexanoic acid + ATP + CoA → 3 Hydroxy 6 acetylthiohexanoyl CoA + AMP + Diphosphate  (cytosol)
   Genes: k141_17_146

83. R 3 Hydroxyacid Acyl CoA Synthetase  C101 (ACSPHAC101)
   3 Hydroxy 4Z decenic acid + ATP + CoA → 3 Hydroxy 4Z decenoyl CoA + AMP + Diphosphate  (cytosol)
   Genes: k141_17_146

84. 3 hydroxyacyl Coa dehydratase   R  3 hydroxy  4Z  decenyl CoA (RECOAH26)
   3 Hydroxy 4Z decenoyl CoA ⇌ 2 trans 4 cis decadienoyl CoA + H2O  (cytosol)
   Genes: k141_21_102

85. R hydroxy phenyl acyl CoA thioesterase  C101 (RHACOAEP101)
   3 Hydroxy 4Z decenoyl CoA + H2O → 3 Hydroxy 4Z decenic acid + CoA + H+  (cytosol)

86. R 3 Hydroxyacid Acyl CoA Synthetase  C160 (ACSPHAC160)
   3 Hydroxyhexadecanoic acid + ATP + CoA → 3 Hydroxyhexadecanoyl CoA + AMP + Diphosphate  (cytosol)
   Genes: k141_17_146

87. 3 hydroxyacyl Coa dehydratase   3R  3 hydroxyhexadecanoyl CoA (RECOAH7)
   3 Hydroxyhexadecanoyl CoA ⇌ H2O + Trans-Hexadec-2-enoyl-CoA  (cytosol)
   Genes: k141_21_102

88. R hydroxy acyl CoA thioesterase  C160 (RHACOAE160)
   3 Hydroxyhexadecanoyl CoA + H2O → 3 Hydroxyhexadecanoic acid + CoA + H+  (cytosol)

89. R 3 Hydroxyacid Acyl CoA Synthetase  C50 (ACSPHAC50)
   3 Hydroxypentanoic acid + ATP + CoA → 3 Hydroxpypentoyl CoA + AMP + Diphosphate  (cytosol)
   Genes: k141_17_146

90. 3 hydroxyacyl Coa dehydratase   3R  3 hydroxypentanoyl CoA (RECOAH8)
   3 Hydroxpypentoyl CoA ⇌ H2O + Pent-2-enoyl-CoA  (cytosol)
   Genes: k141_21_102

91. R hydroxy acyl CoA thioesterase  C50 (RHACOAE50)
   3 Hydroxpypentoyl CoA + H2O → 3 Hydroxypentanoic acid + CoA + H+  (cytosol)

92. R 3 Hydroxyacid Acyl CoA Synthetase  Acetylthio C40 (ACSPHACT40)
   3 Hydroxy 4 acetylthiobutanoic acid + ATP + CoA → 3 Hydroxy 4 acetylthiobutanyl CoA + AMP + Diphosphate  (cytosol)
   Genes: k141_17_146

93. 3 hydroxyacyl Coa dehydratase   3R  3 hydroxy 4 acetylthiobutanoyl CoA (RECOAH20)
   3 Hydroxy 4 acetylthiobutanyl CoA ⇌ 4 acetylthiobut 2 enoyl CoA + H2O  (cytosol)
   Genes: k141_21_102

94. R hydroxy acetylthio acyl CoA thioesterase  Acetylthio C40 (RHACOAET40)
   3 Hydroxy 4 acetylthiobutanyl CoA + H2O → 3 Hydroxy 4 acetylthiobutanoic acid + CoA + H+  (cytosol)